Aminosugar metabolism in Staphylococcus epidermidis VCU126
Subsystem of AGORA2 Staphylococcus epidermidis VCU126, a genome-scale metabolic model of Staphylococcus epidermidis VCU126, version 2.01. It holds 11 reactions and 17 genes.

reaction | equation | compartment | EC | gene rule | PMID
Phosphoacetylglucosamine Mutase | N-acetyl-D-glucosamine 6-phosphate(2-) <-> N-Acetyl-D-glucosamine 1-phosphate | cytosol | 5.4.2.3 | WP_002497521.1 or SEVCU126_RS01575 | -
UDP-N-Acetylglucosamine Diphosphorylase | N-Acetyl-D-glucosamine 1-phosphate + H+ + UTP -> Diphosphate + UDP-N-acetyl-alpha-D-glucosamine(2-) | cytosol | 2.7.7.23 | 904342.3.1246_5_4.peg | -
UDP-N-acetylglucosamine 2-epimerase | UDP-N-acetyl-alpha-D-glucosamine(2-) <-> UDP-N-acetyl-D-mannosamine | cytosol | 5.1.3.14 | SEVCU126_RS01455 or wecB | -
beta-1,4-N-acetylmannosaminyltransferase | UDP-N-acetyl-D-mannosamine + Undecaprenyl diphospho N-acetyl-glucosamine <-> N-Acetyl-beta-D-mannosaminyl-1,4-N-acetyl-D- glucosaminyldiphosphoundecaprenol + H+ + UDP | cytosol | 2.4.1.187 | SEVCU126_RS03140 or WP_002495310.1 | -
UDP-N-acetyl-D-glucosamine 2-epimerase (Hydrolysis) | H2O + UDP-N-acetyl-alpha-D-glucosamine(2-) <-> N-acetyl-D-mannosamine + H+ + UDP | cytosol | 3.2.1.183, 5.1.3.14, 5.1.3.7 | SEVCU126_RS01455 or wecB | -
UDP-N-Acetylglucosamine 4-Epimerase | UDP-N-acetyl-alpha-D-glucosamine(2-) <-> UDP-N-acetyl-D-galactosamine(2-) | cytosol | 5.1.3.7 | EQW00_RS11050 | -
UDP-N-acetylglucosamine 1-carboxyvinyltransferase (EC 2.5.1.7) | Phosphoenolpyruvate + UDP-N-acetyl-alpha-D-glucosamine(2-) <-> phosphate + UDP-N-acetyl-3-O-(1-carboxyvinyl)-D-glucosamine | cytosol | 2.5.1.7 | SEVCU126_RS01410 or SEVCU126_RS01515 or murA or EQW00_RS04090 | -
N-Acetylglucosamine-6-Phosphate Deacetylase | N-acetyl-D-glucosamine 6-phosphate(2-) + H2O -> Acetate + D-Glucosamine 6-phosphate | cytosol | 3.5.1.25 | SEVCU126_RS02850 or nagA | -
Glucosamine-6-Phosphate Deaminase | D-Glucosamine 6-phosphate + H2O -> D-Fructose 6-phosphate + Ammonium | cytosol | 3.5.99.6 | SEVCU126_RS07875 or WP_002475564.1 | -
Glutamine-Fructose-6-Phosphate Transaminase | D-Fructose 6-phosphate + L-glutamine -> D-Glucosamine 6-phosphate + L-glutamate | cytosol | 2.6.1.16 | 904342.3.1924.peg | -
UDPglucosamine 4-epimerase | UDP-glucosamine <-> UDP-galactosamine | cytosol | - | EQW00_RS11050 | -